A KEGG organism pathway
Organism: Bacillus sp. OxB-1 (Prokaryotes > Bacteria > Bacilli > Bacillus)
The steps and any description are KEGG's general ones. This genome's genes are matched to them by orthology.

## Reaction sequence 1 (genes listed for only part of it)
Step 1: Catechol => 2-Hydroxymuconate semialdehyde. Catechol + Oxygen <=> 2-Hydroxymuconate semialdehyde (R00816, EC 1.13.11.2). Catalysed by catechol 2,3-dioxygenase: OXB_0861.
Step 2: 2-Hydroxymuconate semialdehyde => 2-Hydroxymuconate. 2-Hydroxymuconate semialdehyde + NAD+ + H2O <=> 2-Hydroxymuconate + NADH + H+ (R02762, EC 1.2.1.85). Catalysed by aminomuconate-semialdehyde/2-hydroxymuconate-6-semialdehyde dehydrogenase: OXB_2507.
Step 3: 2-Hydroxymuconate <=> gamma-Oxalocrotonate (R03966, EC 5.3.2.6). Catalysed by 4-oxalocrotonate tautomerase: OXB_1385, OXB_2506.
Step 4: gamma-Oxalocrotonate => 2-Hydroxy-2,4-pentadienoate. gamma-Oxalocrotonate <=> 2-Hydroxy-2,4-pentadienoate + CO2 (R02602, EC 4.1.1.77). Catalysed by 2-oxo-3-hexenedioate decarboxylase: OXB_2505.
Step 5: 2-Hydroxy-2,4-pentadienoate => 4-Hydroxy-2-oxopentanoate. 2-Hydroxy-2,4-pentadienoate + H2O <=> 4-Hydroxy-2-oxopentanoate (R02601, EC 4.2.1.80). Catalysed by 2-keto-4-pentenoate hydratase: OXB_2504.
Step 6: 4-Hydroxy-2-oxopentanoate => Pyruvate + Acetaldehyde. Acetaldehyde + Pyruvate <=> 4-Hydroxy-2-oxopentanoate (R00750, EC 4.1.3.39). Catalysed by 4-hydroxy 2-oxovalerate aldolase: OXB_2503.
Step 7: Acetaldehyde => Acetyl-CoA. Reaction R00228. No gene is listed for this step.
Step 8: New starting compound: 4-Methylcatechol => 2-Hydroxy-5-methyl-cis,cis-muconic semialdehyde. 4-Methylcatechol + Oxygen <=> 2-Hydroxy-5-methyl-cis,cis-muconic semialdehyde (R05295, EC 1.13.11.2). Catalysed by catechol 2,3-dioxygenase: OXB_0861.
Step 9: 2-Hydroxy-5-methyl-cis,cis-muconic semialdehyde => 2-Hydroxy-5-methyl-cis,cis-muconate. 2-Hydroxy-5-methyl-cis,cis-muconic semialdehyde + NAD+ + H2O <=> 2-Hydroxy-5-methyl-cis,cis-muconate + NADH + H+ (R05353, EC 1.2.1.85). Catalysed by aminomuconate-semialdehyde/2-hydroxymuconate-6-semialdehyde dehydrogenase: OXB_2507.
Step 10: 2-Hydroxy-5-methyl-cis,cis-muconate <=> 2-Oxo-5-methyl-cis-muconate (R05389, EC 5.3.2.6). Catalysed by 4-oxalocrotonate tautomerase: OXB_1385, OXB_2506.
Step 11: 2-Oxo-5-methyl-cis-muconate => 2-Hydroxy-cis-hex-2,4-dienoate. 2-Oxo-5-methyl-cis-muconate <=> 2-Hydroxy-cis-hex-2,4-dienoate + CO2 (R05374, EC 4.1.1.77). Catalysed by 2-oxo-3-hexenedioate decarboxylase: OXB_2505.
Step 12: 2-Hydroxy-cis-hex-2,4-dienoate => 4-Hydroxy-2-oxohexanoic acid. Reaction R05864. No gene is listed for this step.
Step 13: 4-Hydroxy-2-oxohexanoic acid => Pyruvate + Propanal. Reaction R05298. No gene is listed for this step.
Step 14: Propanal => Propanoyl-CoA. Reaction R09097. No gene is listed for this step.

## Reaction sequence 2 (genes listed for only part of it)
Step 1: 3,4-Dihydroxyphenylacetate => 2-Hydroxy-5-carboxymethylmuconate semialdehyde. Reaction R03303. No gene is listed for this step.
Step 2: 2-Hydroxy-5-carboxymethylmuconate semialdehyde => 5-Carboxymethyl-2-hydroxymuconate. 2-Hydroxy-5-carboxymethylmuconate semialdehyde + NAD+ + H2O <=> 5-Carboxymethyl-2-hydroxymuconate + NADH + H+ (R04418, EC 1.2.1.60). Catalysed by 5-carboxymethyl-2-hydroxymuconic-semialdehyde dehydrogenase: OXB_3436.
Step 3: 5-Carboxymethyl-2-hydroxymuconate <=> 5-Carboxy-2-oxohept-3-enedioate (R04379, EC 5.3.3.10). Catalysed by 5-carboxymethyl-2-hydroxymuconate isomerase: OXB_3440.
Step 4: 5-Carboxy-2-oxohept-3-enedioate => 2-Hydroxyhepta-2,4-dienedioate. 5-Carboxy-2-oxohept-3-enedioate <=> 2-Hydroxyhepta-2,4-dienedioate + CO2 (R04380, EC 4.1.1.68). Catalysed by 5-oxopent-3-ene-1,2,5-tricarboxylate decarboxylase / 2-hydroxyhepta-2,4-diene-1,7-dioate isomerase: OXB_3441, OXB_3442.
Step 5: 2-Hydroxyhepta-2,4-dienedioate => 2-Oxohept-3-enedioate. 2-Oxohept-3-enedioate <=> 2-Hydroxyhepta-2,4-dienedioate (R04134, EC 5.3.3.-). Catalysed by 5-oxopent-3-ene-1,2,5-tricarboxylate decarboxylase / 2-hydroxyhepta-2,4-diene-1,7-dioate isomerase: OXB_3441, OXB_3442.

## Reaction sequence 3 (genes listed for only part of it)
Step 1: Catechol => cis,cis-Muconate. Catechol + Oxygen <=> cis,cis-Muconate (R00817, EC 1.13.11.1). Catalysed by catechol 1,2-dioxygenase: OXB_2685.
Step 2: cis,cis-Muconate <=> (S)-5-Oxo-2,5-dihydrofuran-2-acetate (R06989, EC 5.5.1.1). Catalysed by muconate cycloisomerase: OXB_2692.
Step 3: (S)-5-Oxo-2,5-dihydrofuran-2-acetate => 2-Oxo-2,3-dihydrofuran-5-acetate. Reaction R06990. No gene is listed for this step.
Step 4: 2-Oxo-2,3-dihydrofuran-5-acetate => 3-Oxoadipate. 2-Oxo-2,3-dihydrofuran-5-acetate + H2O <=> 3-Oxoadipate (R02991, EC 3.1.1.24). Catalysed by 3-oxoadipate enol-lactonase: OXB_3383.

## Further reactions
trans-3-Hydroxycinnamate => trans-2,3-Dihydroxycinnamate. trans-3-Hydroxycinnamate + Oxygen + NADH + H+ <=> trans-2,3-Dihydroxycinnamate + H2O + NAD+ (R06787, EC 1.14.13.127). Catalysed by 3-(3-hydroxy-phenyl)propionate hydroxylase: OXB_0850.
4-Methylbenzyl alcohol => p-Tolualdehyde. 4-Methylbenzyl alcohol + NAD+ <=> p-Tolualdehyde + NADH + H+ (R05282, EC 1.1.1.90). Catalysed by aryl-alcohol dehydrogenase: OXB_0453.
2-Methylbenzyl alcohol => 2-Methylbenzaldehyde. 2-Methylbenzyl alcohol + NAD+ <=> 2-Methylbenzaldehyde + NADH + H+ (R05348, EC 1.1.1.90). Catalysed by aryl-alcohol dehydrogenase: OXB_0453.
3-Methylbenzyl alcohol => 3-Methylbenzaldehyde. 3-Methylbenzyl alcohol + NAD+ <=> 3-Methylbenzaldehyde + NADH + H+ (R05347, EC 1.1.1.90). Catalysed by aryl-alcohol dehydrogenase: OXB_0453.
Benzyl alcohol => Benzaldehyde. Benzyl alcohol + NAD+ <=> Benzaldehyde + NADH + H+ (R01763, EC 1.1.1.90). Catalysed by aryl-alcohol dehydrogenase: OXB_0453.
2-Hydroxycyclohexane-1-carbonyl-CoA => 2-Oxocyclohexane-1-carbonyl-CoA. 2-Hydroxycyclohexane-1-carbonyl-CoA + NAD+ <=> 2-Oxocyclohexane-1-carbonyl-CoA + NADH + H+ (R05582, EC 1.1.1.-). Catalysed by 2-hydroxycyclohexanecarboxyl-CoA dehydrogenase: OXB_1164, OXB_1165.
4-Methylcatechol => 3-Methyl-cis,cis-hexadienedioate. 4-Methylcatechol + Oxygen <=> 3-Methyl-cis,cis-hexadienedioate (R05299, EC 1.13.11.1). Catalysed by catechol 1,2-dioxygenase: OXB_2685.
3-Methyl-cis,cis-hexadienedioate <=> 3-Methylmuconolactone (R09229, EC 5.5.1.1). Catalysed by muconate cycloisomerase: OXB_2692.
2-Carboxy-2,5-dihydro-5-oxofuran-2-acetate => 2-Oxo-2,3-dihydrofuran-5-acetate. 2-Carboxy-2,5-dihydro-5-oxofuran-2-acetate <=> 2-Oxo-2,3-dihydrofuran-5-acetate + CO2 (R03470, EC 4.1.1.44). Catalysed by 4-carboxymuconolactone decarboxylase: OXB_2197, OXB_3425.
2,3-Dihydroxytoluene => 2-Hydroxy-6-keto-2,4-heptadienoate. 2,3-Dihydroxytoluene + Oxygen <=> 2-Hydroxy-6-keto-2,4-heptadienoate (R04089, EC 1.13.11.2). Catalysed by catechol 2,3-dioxygenase: OXB_0861.
4-Hydroxyphenylacetate => 3,4-Dihydroxyphenylacetate. 4-Hydroxyphenylacetate + Oxygen + NADH + H+ <=> 3,4-Dihydroxyphenylacetate + NAD+ + H2O (R02698, EC 1.14.14.9). Catalysed by 4-hydroxyphenylacetate 3-monooxygenase: OXB_2499, OXB_2686, OXB_3446, OXB_3454.
3-Vinylcatechol => 2-Hydroxy-6-oxoocta-2,4,7-trienoate. 3-Vinylcatechol + Oxygen <=> 2-Hydroxy-6-oxoocta-2,4,7-trienoate (R05404, EC 1.13.11.2). Catalysed by catechol 2,3-dioxygenase: OXB_0861.
3-(3-Hydroxyphenyl)propanoic acid => 3-(2,3-Dihydroxyphenyl)propanoate. 3-(3-Hydroxyphenyl)propanoic acid + Oxygen + NADH + H+ <=> 3-(2,3-Dihydroxyphenyl)propanoate + H2O + NAD+ (R06786, EC 1.14.13.127). Catalysed by 3-(3-hydroxy-phenyl)propionate hydroxylase: OXB_0850.
1-Hydroxymethylnaphthalene => 1-Naphthaldehyde. 1-Hydroxymethylnaphthalene + NAD+ <=> 1-Naphthaldehyde + NADH + H+ (R06917, EC 1.1.1.1). Catalysed by S-(hydroxymethyl)glutathione dehydrogenase / alcohol dehydrogenase: OXB_0569; alcohol dehydrogenase, propanol-preferring: OXB_2387.
(2-Naphthyl)methanol => 2-Naphthaldehyde. (2-Naphthyl)methanol + NAD+ <=> 2-Naphthaldehyde + NADH + H+ (R06927, EC 1.1.1.1). Catalysed by S-(hydroxymethyl)glutathione dehydrogenase / alcohol dehydrogenase: OXB_0569; alcohol dehydrogenase, propanol-preferring: OXB_2387.

Name of this pathway: Degradation of aromatic compounds - Bacillus sp. OxB-1
KEGG pathway baco01220
Class: Pathway map
